GCA_029023865.1 (dienerlab/2026_strain_course): di-trans,poly-cis-undecaprenyl phosphate biosynthesis
Organism: an organism or community that the file does not name
10 reactions and 2 genes.

1. (2E,6E)-farnesyl-diphosphate:isopentenyl-diphosphate cistransferase (adding 8 isopentenyl units) (rxn04308_c0), EC 2.5.1.31
   7 Isopentenyldiphosphate + trans,trans,cis-Geranylgeranyl diphosphate → 7 PPi + 7 H+ + Bactoprenyl diphosphate  (cytosol)
   Genes: CP118969_1_2362

2. Undecaprenyl-diphosphate phosphohydrolase (rxn03901_c0), EC 3.6.1.27
   H2O + Bactoprenyl diphosphate → Phosphate + 2 H+ + Undecaprenylphosphate  (cytosol)
   Genes: CP118969_1_2414

3. Undecaprenyl diphosphate synthase (rxn09345_c0), EC 2.5.1.31
   8 Isopentenyldiphosphate + Farnesyldiphosphate → 8 PPi + 8 H+ + Bactoprenyl diphosphate  (cytosol)
   Genes: CP118969_1_2362
   KEGG R06447; MetaNetX MNXR110252

4. trans,trans,cis-geranylgeranyl-diphosphate:isopentenyl-diphosphate (rxn33834_c0), EC 2.5.1.31
   H+ + Isopentenyldiphosphate + trans,trans,cis-Geranylgeranyl diphosphate → PPi + ditrans,dicis-Pentaprenyl diphosphate  (cytosol)
   Genes: CP118969_1_2362

5. ditrans,dicis-pentaprenyl-diphosphate:isopentenyl-diphosphate (rxn33576_c0), EC 2.5.1.31
   Isopentenyldiphosphate + ditrans,dicis-Pentaprenyl diphosphate → PPi + H+ + ditrans,tricis-Hexaprenyl diphosphate  (cytosol)
   Genes: CP118969_1_2362

6. ditrans,tricis-hexaprenyl-diphosphate:isopentenyl-diphosphate (rxn33320_c0), EC 2.5.1.31
   Isopentenyldiphosphate + ditrans,tricis-Hexaprenyl diphosphate → PPi + H+ + ditrans,tetracis-Heptaprenyl diphosphate  (cytosol)
   Genes: CP118969_1_2362

7. ditrans,tetracis-heptaprenyl-diphosphate:isopentenyl-diphosphate (rxn33047_c0), EC 2.5.1.31
   Isopentenyldiphosphate + ditrans,tetracis-Heptaprenyl diphosphate → PPi + H+ + ditrans,pentacis-Octaprenyl diphosphate  (cytosol)
   Genes: CP118969_1_2362

8. ditrans,pentacis-octaprenyl-diphosphate:isopentenyl-diphosphate (rxn32808_c0), EC 2.5.1.31
   Isopentenyldiphosphate + ditrans,pentacis-Octaprenyl diphosphate → PPi + H+ + ditrans,hexacis-Nonaprenyl diphosphate  (cytosol)
   Genes: CP118969_1_2362

9. ditrans,hexacis-nonaprenyl-diphosphate:isopentenyl-diphosphate (rxn32623_c0), EC 2.5.1.31
   Isopentenyldiphosphate + ditrans,hexacis-Nonaprenyl diphosphate → PPi + 3 H+ + all trans Decaprenyl diphosphate  (cytosol)
   Genes: CP118969_1_2362

10. Di-trans-poly-cis-decaprenylcistransferase (rxn33674_c0), EC 2.5.1.31
   Isopentenyldiphosphate + all trans Decaprenyl diphosphate → PPi + H+ + Bactoprenyl diphosphate  (cytosol)
   Genes: CP118969_1_2362

Genes: CP118969_1_2414, CP118969_1_2362